L-threonine biosynthesis in an organism or community that the file does not name
Subsystem of ER (cumbof/muODE), a genome-scale metabolic model of an organism or community that the file does not name. It holds 3 reactions and 1 gene.

1. ATP:L-homoserine O-phosphotransferase (rxn01300_c0), EC 2.7.1.39
   ATP + L-Homoserine => H+ + ADP + O-Phospho-L-homoserine  (cytosol)

2. O-phospho-L-homoserine phosphate-lyase (adding water;L-threonine-forming) (rxn01069_c0), EC 4.2.3.1
   H2O + O-Phospho-L-homoserine <=> Phosphate + L-Threonine  (cytosol)
   Genes: CP001107_1_1760

3. O-Phospho-4-hydroxy-L-threonine phospho-lyase (adding water) (rxn03446_c0), EC 4.2.3.1
   H2O + 4-(Phosphonooxy)-threonine <=> Phosphate + 4-Hydroxy-L-threonine  (cytosol)
   Genes: CP001107_1_1760